blankName (saracardoso/Metabolic_Models): Valine, leucine, and isoleucine metabolism
Organism: Homo sapiens
52 reactions and 48 genes.

reaction | equation | compartment | EC | gene rule | PMID
MAR03747 | AKG + valine -> 3-methyl-2-oxobutyrate + glutamate | cytosol | 2.6.1.42 | BCAT1 | - Closed in the default model.
MAR11479: Formation of 2-Hydroxy-Isovalerate | 3-methyl-2-oxobutyrate + H+ + NADH <-> NAD+ + 2-Hydroxy-Isovalerate | cytosol | 1.1.1.27 | (LDHB and LDHA) or LDHB or LDHA or UEVLD or LDHC or LDHAL6A or LDHAL6B | 1429566
MAR03777 | AKG + isoleucine -> 2-oxo-3-methylvalerate + glutamate | cytosol | 2.6.1.42 | BCAT1 | -
MAR11476: Formation of 2-Hydroxy-3-Methyl-Valerate | 2-oxo-3-methylvalerate + H+ + NADH -> NAD+ + 2-Hydroxy-3-Methyl-Valerate | cytosol | 1.1.1.27 | (LDHB and LDHA) or LDHB or LDHA or UEVLD or LDHC or LDHAL6A or LDHAL6B | 1429566 Closed in the default model.
MAR04797 | 2-methyl-3-oxopropanoate + H2O + NAD+ -> 2 H+ + methylmalonate + NADH | cytosol | 1.2.1.3 | ALDH3A2 or ALDH2 or ALDH1B1 or ALDH9A1 or ALDH7A1 | 10947204, 10989432, 1527093, 16683190, 8120000, 8155713, 8634152, 9787093 Closed in the default model.
MAR06923 | AKG + leucine -> 4-methyl-2-oxopentanoate + glutamate | cytosol | 2.6.1.42, 2.6.1.6 | BCAT1 | -
MAR06924 | 4-methyl-2-oxopentanoate + O2 -> beta-hydroxy-beta-methylbutyrate + CO2 | cytosol | 1.13.11.- | ALOXE3 or ALOX12B or IDO2 | 11027593, 11027593, 11027593, 11027593
MAR03769 | 3-methylcrotonyl-CoA + ubiquinol -> isovaleryl-CoA + ubiquinone | mitochondria | 1.3.8.4 | IVD | 3597357, 9214289 Closed in the default model.
MAR03773 | 3-methylcrotonyl-CoA + ATP + HCO3- -> 3-methylglutaconyl-CoA + ADP + H+ + Pi | mitochondria | 6.4.1.4 | MCCC1 and MCCC2 | 11401427
MAR03775 | 3-methylglutaconyl-CoA + H2O <-> HMG-CoA | mitochondria | 4.2.1.18 | AUH | 3071703
MAR11495: Formation of 3-Methyl-Glutaconate | 3-methylglutaconyl-CoA + H2O -> CoA + H+ + 3-Methyl-Glutaconate | mitochondria | - | - | 7603789 Closed in the default model.
MAR03790 | 2-methyl-3-oxopropanoate + H2O + O2 -> H+ + H2O2 + methylmalonate | cytosol | 1.2.3.1 | AOX1 | 11569919, 16143537
MAR09941: Glycine N-Acyltransferase, Phenylacetate | glycine + phenylacetyl-CoA -> CoA + H+ + Phenylacetylglycine_phacgly | cytosol | 2.3.1.13 | - | - Closed in the default model.
MAR11492: Formation of 3-Hydroxy-3-Methyl-Glutarate | H2O + HMG-CoA -> CoA + H+ + 3-Hydroxy-3-Methyl-Glutarate | cytosol | - | - | 11755680, 20470824
MAR11499: Formation of 3-Methyl-Glutarate | H+ + NADPH + 3-Methyl-Glutaconate -> NADP+ + 3-Methyl-Glutarate | cytosol | - | - | 20882351, 21050883 Closed in the default model.
MAR11525: Formation of 3-Hydroxy-Isovalerate | H2O + 3-Hydroxyisovaleryl Coenzyme A -> CoA + H+ + 3-Hydroxyisovaleric Acid | mitochondria | - | - | 4684367, 7116632 Closed in the default model.
MAR03206 | 2-methylacetoacetyl-CoA + CoA -> acetyl-CoA + propanoyl-CoA | mitochondria | 2.3.1.16 | HADHA and HADHB and ACAA2 | 10064897, 1121274, 15043762, 2575092, 6378901, 7958339
MAR10412: Acetylation of Isoleucine | acetyl-CoA + isoleucine -> CoA + H+ + Acetyl Isoleucine (Chemspider Id: 9964364) | mitochondria | - | - | 24816252 Closed in the default model.
MAR10416: Acetylation of Leucine | acetyl-CoA + leucine -> CoA + H+ + N-Acetylleucine | mitochondria | - | - | 24816252 Closed in the default model.
MAR03208 | ATP + HCO3- + propanoyl-CoA -> ADP + H+ + methylmalonyl-CoA + Pi | mitochondria | 6.4.1.3 | PCCB and PCCA | 2740237, 6765947
MAR03213 | methylmalonyl-CoA -> (R)-methylmalonyl-CoA | mitochondria | 5.1.99.1 | MCEE | 11481338, 2862845, 3071715, 13934211, 11481338
MAR03215 | (R)-methylmalonyl-CoA -> succinyl-CoA | mitochondria | 5.4.99.2 | MMUT | 2453061, 6124211, 9285782
MAR08787 | H+ + methylmalonyl-CoA -> CO2 + propanoyl-CoA | mitochondria | 4.1.1.9 | MLYCD | - Closed in the default model.
MAR03211 | propanoyl-CoA + ubiquinone -> acrylyl-CoA + ubiquinol | mitochondria | 1.3.8.7 | ACADM | 10502673, 3597357, 4062874
MAR03796 | AMP + H+ + propanoyl-CoA -> CoA + propinol adenylate | mitochondria | 6.2.1.1, 6.2.1.17 | ACSS3 or ACSS2 or ACSS1 | 10843999, 1924964, 2009071, 2884217, 7341659 Closed in the default model.
MAR02146: (S)-Methylmalonyl Coenzyme A Hydrolase | H2O + methylmalonyl-CoA -> CoA + H+ + methylmalonate | mitochondria | 3.1.2.17 | - | 3071714, 6885824 Closed in the default model.
MAR03763 | CoA + H+ + methylmalonate -> (R)-methylmalonyl-CoA + H2O | mitochondria | 3.1.2.17, 1.2.1.18 | ALDH6A1 | 3071714, 6885824 Closed in the default model.
MAR03744 | AKG + valine -> 3-methyl-2-oxobutyrate + glutamate | mitochondria | 2.6.1.42 | BCAT2 | 12234469, 12504794, 8938168, 9681479, 974100
MAR03748 | 3-methyl-2-oxobutyrate + CoA + NAD+ -> CO2 + isobutyryl-CoA + NADH | mitochondria | 1.2.1.25 | BCKDHB and TMEM91 and BCKDHA | -
MAR06417 | CoA + S-(2-methylpropanoyl)-dihydrolipoamide <-> dihydrolipoamide + isobutyryl-CoA | mitochondria | 2.3.1.168 | DBT | 9665099, 2699399, 9665099, 2699399
MAR03751 | isobutyryl-CoA + ubiquinone -> methacrylyl-CoA + ubiquinol | mitochondria | 1.3.8.1, 1.3.99.12 | ACADS or ACADSB | 12855692, 6401712, 6874697, 3597357
MAR03753 | H2O + methacrylyl-CoA -> 3-hydroxyisobutyryl-CoA | mitochondria | 4.2.1.17 | HADHA and EHHADH and ECHS1 | 10671535, 12467702
MAR03755 | 3-hydroxyisobutyryl-CoA + H2O -> 3-hydroxyisobutyrate + CoA + H+ | mitochondria | 3.1.2.4 | HIBCH | 11580916, 8188708
MAR03757 | 3-hydroxyisobutyrate + NAD+ -> 2-methyl-3-oxopropanoate + H+ + NADH | mitochondria | 1.1.1.31, 1.1.1.35 | HSD17B10 or HIBADH or HADH | 10329704, 10989433, 16466957, 16794601, 6773478, 8313870, 8687463
MAR03761 | 2-methyl-3-oxopropanoate + CoA + NAD+ -> (R)-methylmalonyl-CoA + H+ + NADH | mitochondria | 1.2.1.18 | ALDH6A1 | 10989432, 2768248
MAR03795 | 2-methyl-3-oxopropanoate + CoA + NAD+ -> CO2 + NADH + propanoyl-CoA | mitochondria | 1.2.1.27 | ALDH6A1 | 10989432, 1527093, 2768248, 8120000 Closed in the default model.
MAR08088 | 2-methyl-3-oxopropanoate + glutamate <-> AKG + L-3-amino-isobutanoate | mitochondria | 2.6.1.22 | ABAT | -
MAR03778 | AKG + isoleucine -> 2-oxo-3-methylvalerate + glutamate | mitochondria | 2.6.1.42 | BCAT2 | 12234469, 12504794, 8938168, 9681479, 974100
MAR06419 | 2-oxo-3-methylvalerate + H+ + lipoamide -> CO2 + S-(2-methylbutanoyl)-dihydrolipoamide | mitochondria | 1.2.4.4 | BCKDHB and TMEM91 and BCKDHA | 11839747, 12387880, 15576032
MAR06420 | CoA + S-(2-methylbutanoyl)-dihydrolipoamide -> 2-methylbutyryl-CoA + dihydrolipoamide | mitochondria | 2.3.1.168 | DBT | 1943690
MAR03783 | 2-methylbutyryl-CoA + ubiquinone <-> tiglyl-CoA + ubiquinol | mitochondria | 1.3.8.1, 1.3.99.12 | ACADS or ACADSB | 6401712
MAR03785 | H2O + tiglyl-CoA -> (S)-3-hydroxy-2-methylbutyryl-CoA | mitochondria | 4.2.1.17 | HADHA and EHHADH and ECHS1 | 10671535, 12467702
MAR03823 | (S)-3-hydroxy-2-methylbutyryl-CoA + NAD+ <-> 2-methylacetoacetyl-CoA + H+ + NADH | mitochondria | 1.1.1.178, 1.1.1.35 | HSD17B10 or HADH | 10329704, 7639524, 8687463
MAR11482: Formation of 2-Methyl-3-Hydroxy-Butyrate | (S)-3-hydroxy-2-methylbutyryl-CoA + H2O -> CoA + H+ + 2-Methyl-3-Hydroxy-Butyrate | mitochondria | - | - | 10755375, 1861461, 8487503 Closed in the default model.
MAR03780 | 2-oxo-3-methylvalerate + CoA + NAD+ -> 2-methylbutyryl-CoA + CO2 + NADH | mitochondria | 1.2.1.25 | BCKDHB and TMEM91 and BCKDHA | -
MAR03792 | 2-methyl-3-oxopropanoate + glutamate <-> AKG + D-3-amino-isobutanoate | mitochondria | 2.6.1.22, 2.6.1.40 | AGXT2 or ABAT | 5773299
MAR03765 | AKG + leucine -> 4-methyl-2-oxopentanoate + glutamate | mitochondria | 2.6.1.42, 2.6.1.6 | BCAT2 | 12234469, 12504794, 8938168, 9681479, 974100
MAR06421 | 4-methyl-2-oxopentanoate + H+ + lipoamide -> CO2 + S-(3-methylbutanoyl)-dihydrolipoamide | mitochondria | 1.2.4.4 | BCKDHB and TMEM91 and BCKDHA | 11839747, 12387880, 15576032
MAR06422 | CoA + S-(3-methylbutanoyl)-dihydrolipoamide -> dihydrolipoamide + isovaleryl-CoA | mitochondria | 2.3.1.168 | DBT | 1943690
MAR03767 | 4-methyl-2-oxopentanoate + CoA + NAD+ -> CO2 + isovaleryl-CoA + NADH | mitochondria | 1.2.1.25 | BCKDHB and TMEM91 and BCKDHA | -
MAR03759 | 2-methyl-3-oxopropanoate + H2O + NAD+ -> 2 H+ + methylmalonate + NADH | mitochondria | 1.2.1.3, 1.2.3.1 | ALDH3A2 or ALDH2 or ALDH1B1 or AOX1 or ALDH9A1 or ALDH7A1 | 10947204, 10989432, 1527093, 16683190, 8120000, 8155713, 8634152, 9787093 Closed in the default model.
MAR06416 | 3-methyl-2-oxobutyrate + H+ + lipoamide -> CO2 + S-(2-methylpropanoyl)-dihydrolipoamide | mitochondria | 1.2.4.4 | BCKDHB and TMEM91 and BCKDHA | 11839747, 12387880, 15576032

Genes: HADHA, HADHB, ACAA2, PCCB, PCCA, ACADM, MCEE, MMUT, BCAT1, BCAT2, HSD17B10, HIBADH, HADH, ALDH6A1, ALDH3A2, ALDH2, ALDH1B1, ALDH9A1, ALDH7A1, DBT, BCKDHB, TMEM91, BCKDHA, ALOXE3, ALOX12B, IDO2, ABAT, MLYCD, ACADS, ACADSB, EHHADH, ECHS1, HIBCH, AOX1, IVD, MCCC1, MCCC2, AUH, AGXT2, ACSS3, ACSS2, ACSS1, LDHB, LDHA, UEVLD, LDHC, LDHAL6A, LDHAL6B